Cholesterol metabolism in Clostridioides difficile QCD 23m63
Subsystem of AGORA2 Clostridioides difficile QCD 23m63, a genome-scale metabolic model of Clostridioides difficile QCD 23m63, version 2.01. It holds 6 reactions and 6 genes.

1. Dimethylallyltranstransferase, EC 2.5.1.1
   Dimethylallyl diphosphate + Isopentenyl diphosphate -> Geranyl diphosphate + Diphosphate  (cytosol)
   Genes: QAE_RS0205865 and unknown genes

2. Geranyltranstransferase, EC 2.5.1.10
   Geranyl diphosphate + Isopentenyl diphosphate -> Farnesyl diphosphate + Diphosphate  (cytosol)
   Genes: unknown genes and QAE_RS0205865) or QAE_RS0205865

3. Farnesyltranstransferase, EC 2.5.1.29
   Farnesyl diphosphate + Isopentenyl diphosphate -> 2-trans,6-trans,10-trans-geranylgeranyl diphosphate(3-) + Diphosphate  (cytosol)
   Genes: QAE_RS0216060

4. Farnesyltranstransferase (Trans, Trans, Cis-Geranylgeranyl Diphosphate-Generating), EC 2.5.1.-
   Farnesyl diphosphate + Isopentenyl diphosphate -> Diphosphate + trans,trans,cis-Geranylgeranyl diphosphate  (cytosol)
   Genes: QAE_RS0210485 or QAE_RS0213655

5. Squalene epoxidase (nad[c])
   H+ + NADH + O2 + squalene -> (S)-2,3-epoxysqualene + H2O + NAD+  (cytosol)
   Genes: WP_003420256.1

6. (S)-2,3-epoxysqualene synthase, EC 5.4.99.7
   lanosterol -> (S)-2,3-epoxysqualene  (cytosol)
   Genes: QAE_RS0206820